Pathway: Terpenoid backbone biosynthesis - Shewanella baltica BA175
KEGG pathway sbb00900
Organism: Shewanella baltica BA175 (Prokaryotes > Bacteria > other Gammaproteobacteria > Shewanella)
The steps and any description are KEGG's general ones. This genome's genes are matched to them by orthology.
Class: Metabolism > Metabolism of terpenoids and polyketides

[C5 isoprenoid biosynthesis, non-mevalonate pathway (module M00096, partly present)]
(1) D-Glyceraldehyde 3-phosphate + Pyruvate <=> 1-Deoxy-D-xylulose 5-phosphate. Pyruvate + D-Glyceraldehyde 3-phosphate <=> 1-Deoxy-D-xylulose 5-phosphate + CO2 (R05636, EC 2.2.1.7). Catalysed by 1-deoxy-D-xylulose-5-phosphate synthase: Sbal175_1386, Sbal175_2980.
(2) 1-Deoxy-D-xylulose 5-phosphate => 2-C-Methyl-D-erythritol 4-phosphate. 2-C-Methyl-D-erythritol 4-phosphate + NADP+ <=> 1-Deoxy-D-xylulose 5-phosphate + NADPH + H+ (R05688, EC 1.1.1.267). Catalysed by 1-deoxy-D-xylulose-5-phosphate reductoisomerase: Sbal175_2877.
(3) 2-C-Methyl-D-erythritol 4-phosphate => 4-(Cytidine 5'-diphospho)-2-C-methyl-D-erythritol. 2-C-Methyl-D-erythritol 4-phosphate + CTP <=> 4-(Cytidine 5'-diphospho)-2-C-methyl-D-erythritol + Diphosphate (R05633, EC 2.7.7.60). Catalysed by 2-C-methyl-D-erythritol 4-phosphate cytidylyltransferase: Sbal175_1227.
(4) 4-(Cytidine 5'-diphospho)-2-C-methyl-D-erythritol => 2-Phospho-4-(cytidine 5'-diphospho)-2-C-methyl-D-erythritol. 4-(Cytidine 5'-diphospho)-2-C-methyl-D-erythritol + ATP <=> 2-Phospho-4-(cytidine 5'-diphospho)-2-C-methyl-D-erythritol + ADP (R05634, EC 2.7.1.148). Catalysed by 4-diphosphocytidyl-2-C-methyl-D-erythritol kinase: Sbal175_3532.
(5) 2-Phospho-4-(cytidine 5'-diphospho)-2-C-methyl-D-erythritol => 2-C-Methyl-D-erythritol 2,4-cyclodiphosphate. 2-Phospho-4-(cytidine 5'-diphospho)-2-C-methyl-D-erythritol <=> 2-C-Methyl-D-erythritol 2,4-cyclodiphosphate + CMP (R05637, EC 4.6.1.12). Catalysed by 2-C-methyl-D-erythritol 2,4-cyclodiphosphate synthase: Sbal175_1228.
(6) 2-C-Methyl-D-erythritol 2,4-cyclodiphosphate => 1-Hydroxy-2-methyl-2-butenyl 4-diphosphate. 2-C-Methyl-D-erythritol 2,4-cyclodiphosphate + 2 Reduced ferredoxin <=> 1-Hydroxy-2-methyl-2-butenyl 4-diphosphate + H2O + 2 Oxidized ferredoxin (R08689, EC 1.17.7.1). Catalysed by (E)-4-hydroxy-3-methylbut-2-enyl-diphosphate synthase: Sbal175_1355. Alternatively: 1-Hydroxy-2-methyl-2-butenyl 4-diphosphate + H2O + Oxidized flavodoxin <=> 2-C-Methyl-D-erythritol 2,4-cyclodiphosphate + Reduced flavodoxin (R10859, EC 1.17.7.3). Catalysed by (E)-4-hydroxy-3-methylbut-2-enyl-diphosphate synthase: Sbal175_1355.
(7) 1-Hydroxy-2-methyl-2-butenyl 4-diphosphate => Isopentenyl diphosphate. 1-Hydroxy-2-methyl-2-butenyl 4-diphosphate + 2 Reduced ferredoxin + 2 H+ <=> Isopentenyl diphosphate + 2 Oxidized ferredoxin + H2O (R05884, EC 1.17.7.4). Catalysed by 4-hydroxy-3-methylbut-2-en-1-yl diphosphate reductase: Sbal175_3208.
(8) Isopentenyl diphosphate <=> Dimethylallyl diphosphate. Reaction R01123. No gene is listed for this step.

[C10-C20 isoprenoid biosynthesis, bacteria (module M00364, partly present)]
(1) Dimethylallyl diphosphate + Isopentenyl diphosphate => Geranyl diphosphate. Dimethylallyl diphosphate + Isopentenyl diphosphate <=> Diphosphate + Geranyl diphosphate (R01658, EC 2.5.1.1). Catalysed by farnesyl diphosphate synthase: Sbal175_2979.
(2) Geranyl diphosphate + Isopentenyl diphosphate => trans,trans-Farnesyl diphosphate. Geranyl diphosphate + Isopentenyl diphosphate <=> Diphosphate + trans,trans-Farnesyl diphosphate (R02003, EC 2.5.1.10). Catalysed by farnesyl diphosphate synthase: Sbal175_2979.
(3) trans,trans-Farnesyl diphosphate + Isopentenyl diphosphate => Geranylgeranyl diphosphate. Reaction R02061. No gene is listed for this step.

[Further reactions]
  Acetyl-CoA <=> Acetoacetyl-CoA. 2 Acetyl-CoA <=> CoA + Acetoacetyl-CoA (R00238, EC 2.3.1.9). Catalysed by acetyl-CoA C-acetyltransferase: Sbal175_2836.
  trans-Anhydromevalonate 5-phosphate => Isopentenyl phosphate. trans-Anhydromevalonate 5-phosphate <=> Isopentenyl phosphate + CO2 (R12895, EC 4.1.1.126). Catalysed by flavin prenyltransferase: Sbal175_3504.
  1-Hydroxy-2-methyl-2-butenyl 4-diphosphate => Dimethylallyl diphosphate. Dimethylallyl diphosphate + 2 Oxidized ferredoxin + H2O <=> 1-Hydroxy-2-methyl-2-butenyl 4-diphosphate + 2 Reduced ferredoxin + 2 H+ (R08210, EC 1.17.7.4). Catalysed by 4-hydroxy-3-methylbut-2-en-1-yl diphosphate reductase: Sbal175_3208.
  trans,trans-Farnesyl diphosphate => di-trans,poly-cis-Undecaprenyl diphosphate. trans,trans-Farnesyl diphosphate + 8 Isopentenyl diphosphate <=> di-trans,poly-cis-Undecaprenyl diphosphate + 8 Diphosphate (R06447, EC 2.5.1.31). Catalysed by undecaprenyl diphosphate synthase: Sbal175_2879.
  trans,trans-Farnesyl diphosphate => all-trans-Octaprenyl diphosphate. trans,trans-Farnesyl diphosphate + 5 Isopentenyl diphosphate <=> all-trans-Octaprenyl diphosphate + 5 Diphosphate (R09248, EC 2.5.1.90). Catalysed by octaprenyl-diphosphate synthase: Sbal175_3299.
